# Pentose phosphate pathway - Desulfitobacterium hafniense Y51
KEGG pathway dsy00030
Organism: Desulfitobacterium hafniense Y51 (Prokaryotes > Bacteria > Clostridia > Desulfitobacterium)
The steps and any description are KEGG's general ones. This genome's genes are matched to them by orthology.
Class: Metabolism > Carbohydrate metabolism

The pentose phosphate pathway is a process of glucose turnover that produces NADPH as reducing equivalents and pentoses as essential parts of nucleotides. There are two different phases in the pathway. One is irreversible oxidative phase in which glucose-6P is converted to ribulose-5P by oxidative decarboxylation, and NADPH is generated. The other is reversible non-oxidative phase in which phosphorylated sugars are interconverted to generate xylulose-5P, ribulose-5P, and ribose-5P. Phosphoribosyl pyrophosphate (PRPP) formed from ribose-5P is an activated compound used in the biosynthesis of histidine and purine/pyrimidine nucleotides. This pathway map also shows the Entner-Doudoroff pathway where 6-P-gluconate is dehydrated and then cleaved into pyruvate and glyceraldehyde-3P.

## Pentose phosphate pathway, non-oxidative phase, fructose-6P => ribose-5P (module M00007, complete in this genome)
Step 1: D-Fructose 6-phosphate + D-Glyceraldehyde 3-phosphate <=> D-Erythrose 4-phosphate + D-Xylulose 5-phosphate (R01067, EC 2.2.1.1). Catalysed by transketolase: DSY4867, DSY4868.
Step 2: D-Erythrose 4-phosphate + D-Fructose 6-phosphate <=> Sedoheptulose 7-phosphate + D-Glyceraldehyde 3-phosphate. Sedoheptulose 7-phosphate + D-Glyceraldehyde 3-phosphate <=> D-Erythrose 4-phosphate + D-Fructose 6-phosphate (R08575, EC 2.2.1.2). Catalysed by transaldolase: DSY4938.
Step 3: Sedoheptulose 7-phosphate + D-Glyceraldehyde 3-phosphate <=> D-Ribose 5-phosphate + D-Xylulose 5-phosphate (R01641, EC 2.2.1.1). Catalysed by transketolase: DSY4867, DSY4868.
Step 4: D-Xylulose 5-phosphate <=> D-Ribulose 5-phosphate. D-Ribulose 5-phosphate <=> D-Xylulose 5-phosphate (R01529, EC 5.1.3.1). Catalysed by ribulose-phosphate 3-epimerase: DSY2683, DSY3012.
Step 5: D-Ribulose 5-phosphate <=> D-Ribose 5-phosphate. D-Ribose 5-phosphate <=> D-Ribulose 5-phosphate (R01056, EC 5.3.1.6). Catalysed by ribose 5-phosphate isomerase B: DSY4929.

## Pentose phosphate pathway (Pentose phosphate cycle) (module M00004, partly present)
Step 1: beta-D-Glucose 6-phosphate => D-Glucono-1,5-lactone 6-phosphate. Reaction R02736 or R10907. No gene is listed for this step.
Step 2: D-Glucono-1,5-lactone 6-phosphate => 6-Phospho-D-gluconate. Reaction R02035. No gene is listed for this step.
Step 3: 6-Phospho-D-gluconate => D-Ribulose 5-phosphate. Reaction R01528 or R10221. No gene is listed for this step.
Step 4: D-Ribulose 5-phosphate <=> D-Xylulose 5-phosphate. Reaction R01529 (DSY2683, DSY3012), as in step 4 of module M00007.
Step 5: From the product of step 3: D-Ribulose 5-phosphate <=> D-Ribose 5-phosphate. Reaction R01056 (DSY4929), as in step 5 of module M00007.
Step 6: D-Ribose 5-phosphate + D-Xylulose 5-phosphate <=> Sedoheptulose 7-phosphate + D-Glyceraldehyde 3-phosphate. Reaction R01641 (DSY4867, DSY4868), as in step 3 of module M00007.
Step 7: Sedoheptulose 7-phosphate + D-Glyceraldehyde 3-phosphate <=> D-Erythrose 4-phosphate + D-Fructose 6-phosphate. Reaction R08575 (DSY4938), as in step 2 of module M00007.
Step 8: D-Erythrose 4-phosphate + D-Xylulose 5-phosphate <=> D-Fructose 6-phosphate + D-Glyceraldehyde 3-phosphate. Reaction R01067 (DSY4867, DSY4868), as in step 1 of module M00007.
Step 9: D-Fructose 6-phosphate <=> alpha-D-Glucose 6-phosphate. alpha-D-Glucose 6-phosphate <=> D-Fructose 6-phosphate (R13199, EC 5.3.1.9). Catalysed by glucose-6-phosphate isomerase: DSY2034.
Step 10: alpha-D-Glucose 6-phosphate <=> beta-D-Glucose 6-phosphate (R02739, EC 5.3.1.9). Catalysed by glucose-6-phosphate isomerase: DSY2034.

## Formaldehyde assimilation, ribulose monophosphate pathway (module M00345, partly present)
Step 1: D-Ribulose 5-phosphate + Formaldehyde <=> D-arabino-Hex-3-ulose 6-phosphate. Reaction R05338. No gene is listed for this step.
Step 2: D-arabino-Hex-3-ulose 6-phosphate <=> D-Fructose 6-phosphate. Reaction R05339. No gene is listed for this step.
Step 3: D-Fructose 6-phosphate => D-Fructose 1,6-bisphosphate. ATP + D-Fructose 6-phosphate <=> ADP + D-Fructose 1,6-bisphosphate (R00756, EC 2.7.1.11). Catalysed by 6-phosphofructokinase 1: DSY1839; ATP-dependent phosphofructokinase / diphosphate-dependent phosphofructokinase: DSY1413, DSY1501.
Step 4: D-Fructose 1,6-bisphosphate <=> D-Glyceraldehyde 3-phosphate. D-Fructose 1,6-bisphosphate <=> Glycerone phosphate + D-Glyceraldehyde 3-phosphate (R01068, EC 4.1.2.13). Catalysed by fructose-bisphosphate aldolase, class II: DSY4939.

## Further reactions
- D-Ribose 5-phosphate <=> 5-Phospho-alpha-D-ribose 1-diphosphate. ATP + D-Ribose 5-phosphate <=> AMP + 5-Phospho-alpha-D-ribose 1-diphosphate (R01049, EC 2.7.6.1). Catalysed by ribose-phosphate pyrophosphokinase: DSY0153.
- D-Glyceraldehyde => D-Glycerate. D-Glyceraldehyde + H2O + Oxidized ferredoxin <=> D-Glycerate + H+ + Reduced ferredoxin (R08571, EC 1.2.7.5). Catalysed by aldehyde:ferredoxin oxidoreductase: DSY0971.
- 2-Dehydro-3-deoxy-D-gluconate => 2-Dehydro-3-deoxy-6-phospho-D-gluconate. ATP + 2-Dehydro-3-deoxy-D-gluconate <=> ADP + 2-Dehydro-3-deoxy-6-phospho-D-gluconate (R01541, EC 2.7.1.45). Catalysed by 2-dehydro-3-deoxygluconokinase: DSY3305.
- D-Fructose 6-phosphate <=> D-Fructose 1,6-bisphosphate. Diphosphate + D-Fructose 6-phosphate <=> Orthophosphate + D-Fructose 1,6-bisphosphate (R00764, EC 2.7.1.90). Catalysed by ATP-dependent phosphofructokinase / diphosphate-dependent phosphofructokinase: DSY1413, DSY1501.
- D-Fructose 1,6-bisphosphate => D-Fructose 6-phosphate. D-Fructose 1,6-bisphosphate + H2O <=> D-Fructose 6-phosphate + Orthophosphate (R00762, EC 3.1.3.11). Catalysed by fructose-1,6-bisphosphatase II: DSY4937.
- alpha-D-Glucose 6-phosphate <=> beta-D-Fructose 6-phosphate (R02740, EC 5.3.1.9). Catalysed by glucose-6-phosphate isomerase: DSY2034.
- D-Gluconic acid <=> 2-Keto-D-gluconic acid. D-Gluconic acid + NADP+ <=> 2-Keto-D-gluconic acid + NADPH + H+ (R01739, EC 1.1.1.215). Catalysed by glyoxylate/hydroxypyruvate/2-ketogluconate reductase: DSY3442.
- alpha-D-Ribose 1-phosphate <=> D-Ribose 5-phosphate (R01057, EC 5.4.2.2, 5.4.2.7). Catalysed by phosphoglucomutase: DSY1669; phosphopentomutase: DSY2312.
- 2-Deoxy-D-ribose 1-phosphate <=> 2-Deoxy-D-ribose 5-phosphate (R02749, EC 5.4.2.7). Catalysed by phosphopentomutase: DSY2312.
- 2-Deoxy-D-ribose 5-phosphate <=> D-Glyceraldehyde 3-phosphate. 2-Deoxy-D-ribose 5-phosphate <=> D-Glyceraldehyde 3-phosphate + Acetaldehyde (R01066, EC 4.1.2.4). Catalysed by deoxyribose-phosphate aldolase: DSY3104.

## Compounds on the reference map, across all species
Pyruvate; D-Glucose; D-Fructose 6-phosphate; D-Ribose 5-phosphate; D-Glyceraldehyde 3-phosphate; 5-Phospho-alpha-D-ribose 1-diphosphate; D-Ribose; 3-Phospho-D-glycerate; D-Glucono-1,5-lactone; D-Ribulose 5-phosphate; 2-Dehydro-3-deoxy-D-gluconate; beta-D-Glucose; D-Xylulose 5-phosphate; D-Gluconic acid; D-Glycerate; D-Erythrose 4-phosphate; 6-Phospho-D-gluconate; D-Fructose 1,6-bisphosphate; D-Glyceraldehyde; alpha-D-Ribose 1-phosphate; 2-Phospho-D-glycerate; alpha-D-Glucose 6-phosphate; 2-Deoxy-D-ribose 1-phosphate; 2-Deoxy-D-ribose 5-phosphate; D-Ribose 1,5-bisphosphate; beta-D-Glucose 6-phosphate; D-Ribulose 1,5-bisphosphate; 6-Phospho-2-dehydro-D-gluconate; D-Glucono-1,5-lactone 6-phosphate; Deoxyribose; Sedoheptulose; 2-Amino-2-deoxy-D-gluconate; 2-Dehydro-3-deoxy-6-phospho-D-gluconate; Sedoheptulose 7-phosphate; D-arabino-Hex-3-ulose 6-phosphate; 2-Keto-D-gluconic acid; D-Glucosaminate-6-phosphate

## Modules complete in this genome
- PRPP biosynthesis, ribose-5P => PRPP (M00005)
- Pentose phosphate pathway, non-oxidative phase, fructose-6P => ribose-5P (M00007)

## Related pathways
- Glycolysis / Gluconeogenesis; Pentose and glucuronate interconversions; Galactose metabolism; Purine metabolism; Pyrimidine metabolism; Histidine metabolism; Glyoxylate and dicarboxylate metabolism; Vitamin B6 metabolism
